Pyrimidine metabolism - Mycoplasmoides pneumoniae M129-B7
KEGG pathway mpb00240
Organism: Mycoplasmoides pneumoniae M129-B7 (Prokaryotes > Bacteria > Mycoplasmatota > Mycoplasmoides)
Projected from a reference pathway through KEGG orthologs, so not all of it need apply to this organism.
Class: Metabolism > Nucleotide metabolism

[Pyrimidine deoxyribonucleotide biosynthesis, UDP => dTTP (module M00938, partly present)]
Step 1: UDP => dUDP. dUDP + Thioredoxin disulfide + H2O <=> Thioredoxin + UDP (R02018, EC 1.17.4.1). Catalysed by ribonucleoside-diphosphate reductase alpha chain: C985_0330; ribonucleoside-diphosphate reductase beta chain: C985_0328.
Step 2: dUDP <=> dUTP. Reaction R02331. No gene is listed for this step.
Step 3: dUTP => dUMP. Reaction R02100. No gene is listed for this step.
Step 4: dUMP => dTMP. dUMP + 5,10-Methylenetetrahydrofolate <=> Dihydrofolate + dTMP (R02101, EC 2.1.1.45). Catalysed by thymidylate synthase: C985_0326.
Step 5: dTMP => dTDP. ATP + dTMP <=> ADP + dTDP (R02094, EC 2.7.4.9). Catalysed by dTMP kinase: C985_0006.
Step 6: dTDP <=> dTTP. Reaction R02093. No gene is listed for this step.

[Further reactions]
* UMP <=> UDP. ATP + UMP <=> ADP + UDP (R00158, EC 2.7.4.22). Catalysed by uridylate kinase: C985_0636.
* Uracil => UMP. UMP + Diphosphate <=> Uracil + 5-Phospho-alpha-D-ribose 1-diphosphate (R00966, EC 2.4.2.9). Catalysed by uracil phosphoribosyltransferase: C985_0035.
* Uridine => UMP. ATP + Uridine <=> ADP + UMP (R00964, EC 2.7.1.48). Catalysed by uridine kinase: C985_0572.
* Uridine => UMP. UTP + Uridine <=> UDP + UMP (R00967). Catalysed by uridine kinase: C985_0572.
* Uridine => UMP. GTP + Uridine <=> GDP + UMP (R00968, EC 2.7.1.48). Catalysed by uridine kinase: C985_0572.
* Uridine => UMP. ITP + Uridine <=> IDP + UMP (R00970). Catalysed by uridine kinase: C985_0572.
* Uridine => UMP. dGTP + Uridine <=> dGDP + UMP (R01880). Catalysed by uridine kinase: C985_0572.
* Uridine => UMP. dTTP + Uridine <=> dTDP + UMP (R02097). Catalysed by uridine kinase: C985_0572.
* Uridine => UMP. dCTP + Uridine <=> dCDP + UMP (R02327). Catalysed by uridine kinase: C985_0572.
* Uridine => UMP. dUTP + Uridine <=> dUDP + UMP (R02332). Catalysed by uridine kinase: C985_0572.
* dUMP => dUDP. ATP + dUMP <=> ADP + dUDP (R02098, EC 2.7.4.9). Catalysed by dTMP kinase: C985_0006.
* Deoxyuridine => dUMP. ATP + Deoxyuridine <=> ADP + dUMP (R02099, EC 2.7.1.21). Catalysed by thymidine kinase: C985_0044.
* Deoxyuridine <=> Uracil. Deoxyuridine + Orthophosphate <=> Uracil + 2-Deoxy-D-ribose 1-phosphate (R02484, EC 2.4.2.4). Catalysed by thymidine phosphorylase: C985_0067.
* Thymidine => dTMP. ATP + Thymidine <=> ADP + dTMP (R01567, EC 2.7.1.21). Catalysed by thymidine kinase: C985_0044.
* Thymidine <=> Thymine + 2-Deoxy-D-ribose 1-phosphate. Thymidine + Orthophosphate <=> Thymine + 2-Deoxy-D-ribose 1-phosphate (R01570, EC 2.4.2.4). Catalysed by thymidine phosphorylase: C985_0067.
* Cytidine => CMP. ATP + Cytidine <=> ADP + CMP (R00513, EC 2.7.1.48). Catalysed by uridine kinase: C985_0572.
* Cytidine => CMP. UTP + Cytidine <=> UDP + CMP (R00516). Catalysed by uridine kinase: C985_0572.
* CMP <=> CDP. ATP + CMP <=> ADP + CDP (R00512, EC 2.7.4.25). Catalysed by CMP/dCMP kinase: C985_0484.
* CDP => dCDP. dCDP + Thioredoxin disulfide + H2O <=> Thioredoxin + CDP (R02024, EC 1.17.4.1). Catalysed by ribonucleoside-diphosphate reductase alpha chain: C985_0330; ribonucleoside-diphosphate reductase beta chain: C985_0328.
* dCMP <=> dCDP. ATP + dCMP <=> ADP + dCDP (R01665, EC 2.7.4.25). Catalysed by CMP/dCMP kinase: C985_0484.
* Deoxycytidine => Deoxyuridine. Deoxycytidine + H2O <=> Deoxyuridine + Ammonia (R02485, EC 3.5.4.5). Catalysed by cytidine deaminase: C985_0068.
* Cytidine => CMP. GTP + Cytidine <=> GDP + CMP (R00517, EC 2.7.1.48). Catalysed by uridine kinase: C985_0572.
* Cytidine => CMP. dATP + Cytidine <=> dADP + CMP (R01548). Catalysed by uridine kinase: C985_0572.
* Cytidine => Uridine. Cytidine + H2O <=> Uridine + Ammonia (R01878, EC 3.5.4.5). Catalysed by cytidine deaminase: C985_0068.
* Cytidine => CMP. dGTP + Cytidine <=> dGDP + CMP (R02091). Catalysed by uridine kinase: C985_0572.
* Cytidine => CMP. dCTP + Cytidine <=> dCDP + CMP (R02371). Catalysed by uridine kinase: C985_0572.
* Cytidine => CMP. dUTP + Cytidine <=> dUDP + CMP (R02372). Catalysed by uridine kinase: C985_0572.
* 2',3'-Cyclic UMP => 3'-UMP. 2',3'-Cyclic UMP + H2O <=> 3'-UMP (R03538, EC 3.1.4.16). Catalysed by 2',3'-cyclic-nucleotide 2'-phosphodiesterase: C985_0354.
* 2',3'-Cyclic CMP => 3'-CMP. 2',3'-Cyclic CMP + H2O <=> 3'-CMP (R03929, EC 3.1.4.16). Catalysed by 2',3'-cyclic-nucleotide 2'-phosphodiesterase: C985_0354.
